One subsystem of AGORA2 Moraxella bovoculi 237, a genome-scale metabolic model of Moraxella bovoculi 237, version 2.01: 7 reactions and 6 genes.
Reactions are grouped by the subsystem they have in other AGORA2 strains.

reaction | equation | compartment | EC | gene rule | PMID
Ferrochelatase, Cytosol | Fe2+ + Protoporphyrin -> 2 H+ + Protoheme | cytoplasm | - | MBO_RS04620 | -
glutamate-1-semialdehyde aminotransferase | L-Glutamate 1-semialdehyde <-> 5-Amino-4-oxopentanoate | cytoplasm | 5.4.3.8 | MBO_RS06075 | -
Porphobilinogen Synthase | 2 5-Amino-4-oxopentanoate -> 2 H2O + H+ + Porphobilinogen | cytoplasm | 4.2.1.24 | MBO_RS04690 | -
Hydroxymethylbilane Synthase | H2O + 4 Porphobilinogen -> Hydroxymethylbilane + 4 Ammonium | cytoplasm | 2.5.1.61, 4.3.1.8 | MBO_RS03740 | -
Uroporphyrinogen Decarboxylase (Uroporphyrinogen Iii) | 4 H+ + Uroporphyrinogen III -> 4 CO2 + Coproporphyrinogen III | cytoplasm | 4.1.1.37 | MBO_RS00705 | -
Coproporphyrinogen Oxidase (O2 Required) | Coproporphyrinogen III + 2 H+ + O2 -> 2 CO2 + 2 H2O + Protoporphyrinogen IX | cytoplasm | 1.3.3.3 | MBO_RS02805 | -
uroporphyrinogen decarboxylase (uroporphyrinogen I) | UroporphyrinogenI + 4 H+ -> 4 CO2 + Coproporphyrinogen I | cytoplasm | 4.1.1.37 | MBO_RS00705 | -

Genes: MBO_RS02805, MBO_RS04620, MBO_RS06075, MBO_RS03740, MBO_RS04690, MBO_RS00705

Subsystem: Heme synthesis